filtered-Reactions.tbl (DriesClose/Validation-PaRMMoSaHN): phosphatidate metabolism, as a signaling molecule
Organism: an organism or community that the file does not name
14 reactions and 1 gene.

1. ATP:1,2-diacylglycerol 3-phosphotransferase, EC 2.7.1.107
   ATP + 1,2-Diacyl-sn-glycerol ⇌ ADP + 1,2-diacyl-sn-glycerol 3-phosphate  (cytosol)
   Genes: KDHFCO_02315

2. diacylglycerol kinase (n-C12:0), EC 2.7.1.107
   ATP + 1,2-Diacyl-sn-glycerol didodecanoyl → ADP + 1,2-didodecanoyl-sn-glycerol 3-phosphate  (cytosol)
   Genes: KDHFCO_02315

3. diacylglycerol kinase (n-C14:0), EC 2.7.1.107
   ATP + 1,2-Diacyl-sn-glycerol ditetradecanoyl → ADP + 1,2-ditetradecanoyl-sn-glycerol 3-phosphate  (cytosol)
   Genes: KDHFCO_02315

4. diacylglycerol kinase (n-C14:1), EC 2.7.1.107
   ATP + 1,2-Diacyl-sn-glycerol ditetradec-7-enoyl → ADP + 1,2-ditetradec-7-enoyl-sn-glycerol 3-phosphate  (cytosol)
   Genes: KDHFCO_02315

5. diacylglycerol kinase (n-C16:0), EC 2.7.1.107
   ATP + 1,2-Diacyl-sn-glycerol dihexadecanoyl → ADP + 1,2-dihexadecanoyl-sn-glycerol 3-phosphate  (cytosol)
   Genes: KDHFCO_02315

6. diacylglycerol kinase (n-C16:1), EC 2.7.1.107
   ATP + 1,2-Diacyl-sn-glycerol dihexadec-9-enoyl → ADP + 1,2-dihexadec-9-enoyl-sn-glycerol 3-phosphate  (cytosol)
   Genes: KDHFCO_02315

7. diacylglycerol kinase (n-C18:0), EC 2.7.1.107
   ATP + 1,2-Diacyl-sn-glycerol dioctadecanoyl → ADP + 1,2-dioctadecanoyl-sn-glycerol 3-phosphate  (cytosol)
   Genes: KDHFCO_02315

8. diacylglycerol kinase (n-C18:1), EC 2.7.1.107
   ATP + 1,2-Diacyl-sn-glycerol dioctadec-11-enoyl → ADP + 1,2-dioctadec-11-enoyl-sn-glycerol 3-phosphate  (cytosol)
   Genes: KDHFCO_02315

9. isoheptadecanoyl-Diacylglycerol kinase, EC 2.7.1.107
   ATP + 1,2-Diisoheptadecanoyl-sn-glycerol → ADP + 1,2-diisoheptadecanoyl-sn-glycerol 3-phosphate  (cytosol)
   Genes: KDHFCO_02315

10. anteisoheptadecanoyl-Diacylglycerol kinase, EC 2.7.1.107
   ATP + 1,2-Dianteisoheptadecanoyl-sn-glycerol → ADP + 1,2-dianteisoheptadecanoyl-sn-glycerol 3-phosphate  (cytosol)
   Genes: KDHFCO_02315

11. isotetradecanoyl-Diacylglycerol kinase, EC 2.7.1.107
   ATP + 1,2-Diisotetradecanoyl-sn-glycerol → ADP + 1,2-diisotetradecanoyl-sn-glycerol 3-phosphate  (cytosol)
   Genes: KDHFCO_02315

12. isopentadecanoyl-Diacylglycerol kinase, EC 2.7.1.107
   ATP + 1,2-Diisopentadecanoyl-sn-glycerol → ADP + 1,2-diisopentadecanoyl-sn-glycerol 3-phosphate  (cytosol)
   Genes: KDHFCO_02315

13. anteisopentadecanoyl-Diacylglycerol kinase, EC 2.7.1.107
   ATP + 1,2-Dianteisopentadecanoyl-sn-glycerol → ADP + 1,2-dianteisopentadecanoyl-sn-glycerol 3-phosphate  (cytosol)
   Genes: KDHFCO_02315

14. isohexadecanoyl-Diacylglycerol kinase, EC 2.7.1.107
   ATP + 1,2-Diisohexadecanoyl-sn-glycerol → ADP + 1,2-diisohexadecanoyl-sn-glycerol 3-phosphate  (cytosol)
   Genes: KDHFCO_02315